bin1 (pavan-kumar-s/community_modelling): adenine and adenosine salvage II
Organism: an organism or community that the file does not name
6 reactions and 4 genes.

1. Adenosine ribohydrolase (rxn00927_c0), EC 3.2.2.1
   H2O + Adenosine => Adenine + D-Ribose  (cytosol)
   Genes: NODE_5_163418_164320

2. AMP:diphosphate phospho-D-ribosyltransferase (rxn00139_c0), EC 2.4.2.8
   Adenine + PRPP => PPi + H+ + AMP  (cytosol)
   Genes: NODE_3_235117_235665 or NODE_5_306915_307448

3. Adenosine ribohydrolase (rxn15162_c0), EC 3.2.2.1
   H2O + Adenosine <=> Adenine + beta-D-Ribofuranose  (cytosol)
   Genes: NODE_5_163418_164320

4. GMP:diphosphate 5-phospho-alpha-D-ribosyltransferase (rxn00915_c0), EC 2.4.2.8
   PRPP + Guanine => PPi + H+ + GMP  (cytosol)
   Genes: NODE_3_235117_235665 or NODE_3_28317_28763 or NODE_5_306915_307448

5. 1-(5'-Phosphoribosyl)-5-amino-4-imidazolecarboxamide:pyrophosphate phosphoribosyltransferase (rxn03039_c0), EC 2.4.2.7
   PRPP + 5-Amino-4-imidazolecarboxyamide => PPi + H+ + AICAR  (cytosol)
   Genes: NODE_3_235117_235665

6. adenine phosphoribosyltransferase (rxn12778_c0), EC 2.4.2.7
   PPi + H+ + AICAR <=> PRPP + C04051  (cytosol)
   Genes: NODE_3_235117_235665